# Metabolic pathways - Lysobacter sp. TY2-98 (part 7 of 7)
KEGG pathway lyt01100
Organism: Lysobacter sp. TY2-98 (Prokaryotes > Bacteria > other Gammaproteobacteria > Lysobacter)
Genes are placed on KEGG's reference pathway by orthology. The organism may not use every step.

## Other genes on the map
mrcB (DWG18_01430): penicillin-binding protein 1B [K05365; EC 2.4.99.28, 3.4.16.4]
DWG18_01750: penicillin-binding protein 1A [K05366; EC 2.4.99.28, 3.4.16.4]
DWG18_14635: PBP1A family penicillin-binding protein [K05366; EC 2.4.99.28, 3.4.16.4]
pbpC (DWG18_06030): penicillin-binding protein 1C [K05367; EC 2.4.99.28]
mrdA (DWG18_15015): penicillin-binding protein 2 [K05515; EC 3.4.16.4]
DWG18_12095: D-alanyl-D-alanine carboxypeptidase [K07258; EC 3.4.16.4]
DWG18_08905: D-alanyl-D-alanine carboxypeptidase family protein [K07260; EC 3.4.17.14]

## Modules complete in this genome
Shikimate pathway, phosphoenolpyruvate + erythrose-4P => chorismate (M00022)
Tryptophan biosynthesis, chorismate => tryptophan (M00023)
Riboflavin biosynthesis, plants and bacteria, GTP => riboflavin/FMN/FAD (M00125)
Tetrahydrofolate biosynthesis, GTP => THF (M00126)
Histidine biosynthesis, PRPP => histidine (M00026)
Ornithine biosynthesis, glutamate => ornithine (M00028)
De novo purine biosynthesis, PRPP + glutamine => IMP (M00048)
Adenine ribonucleotide biosynthesis, IMP => ADP,ATP (M00049)
Guanine ribonucleotide biosynthesis, IMP => GDP,GTP (M00050)
Pyrimidine ribonucleotide biosynthesis, UMP => UDP/UTP,CDP/CTP (M00052)
Cytochrome c oxidase, cbb3-type (M00156)
Deoxyribonucleotide biosynthesis, ADP/GDP/CDP/UDP => dATP/dGTP/dCTP/dUTP (M00053)
Leucine degradation, leucine => acetoacetate + acetyl-CoA (M00036)
beta-Oxidation, acyl-CoA synthesis (M00086)
CMP-KDO biosynthesis, ribulose-5P => CMP-KDO (M00063)
Cysteine biosynthesis, homocysteine + serine => cysteine (M00338)
Histidine degradation, histidine => N-formiminoglutamate => glutamate (M00045)
NADH:quinone oxidoreductase, prokaryotes (M00144)
Succinate dehydrogenase, prokaryotes (M00149)
Citrate cycle, first carbon oxidation, oxaloacetate => 2-oxoglutarate (M00010)
Citrate cycle, second carbon oxidation, 2-oxoglutarate => oxaloacetate (M00011)
Glyoxylate cycle (M00012)
Glycolysis, core module involving three-carbon compounds (M00002)
Gluconeogenesis, oxaloacetate => fructose-6P (M00003)
PRPP biosynthesis, ribose-5P => PRPP (M00005)
Glycolysis (Embden-Meyerhof pathway), glucose => pyruvate (M00001)
Glutathione biosynthesis, glutamate => glutathione (M00118)
Pentose phosphate pathway, non-oxidative phase, fructose-6P => ribose-5P (M00007)
Entner-Doudoroff pathway, glucose-6P => glyceraldehyde-3P + pyruvate (M00008)
Citrate cycle (TCA cycle, Krebs cycle) (M00009)
Threonine biosynthesis, aspartate => homoserine => threonine (M00018)
Heme biosynthesis, plants and bacteria, glutamate => heme (M00121)
Biotin biosynthesis, pimeloyl-ACP/CoA => biotin (M00123)
Assimilatory sulfate reduction, sulfate => H2S (M00176)
Cytochrome bc1 complex respiratory unit (M00151)
Cytochrome c oxidase, prokaryotes (M00155)
UDP-Glc biosynthesis, Glc => UDP-Glc (M00549)
Glycine cleavage system (M00621)
Pimeloyl-ACP biosynthesis, BioC-BioH pathway, malonyl-ACP => pimeloyl-ACP (M00572)
F-type ATPase, prokaryotes and chloroplasts (M00157)
Fatty acid biosynthesis, initiation (M00082)
Fatty acid biosynthesis, elongation (M00083)
Pyruvate oxidation, pyruvate => acetyl-CoA (M00307)
beta-Oxidation (M00087)
Phosphatidylethanolamine (PE) biosynthesis, PA => PS => PE (M00093)
Siroheme biosynthesis, glutamyl-tRNA => siroheme (M00846)
dTDP-L-Rha biosynthesis, Glc-1P => dTDP-L-Rha (M00793)
Arginine biosynthesis, glutamate => acetylcitrulline => arginine (M00845)
Lipoic acid biosynthesis, plants and bacteria, octanoyl-ACP => dihydrolipoyl-E2/H (M00881)
Pyrimidine deoxyribonucleotide biosynthesis, UDP => dTTP (M00938)
Proline degradation, proline => glutamate (M00970)
UDP-GlcNAc biosynthesis, prokaryotes, Fru-6P => UDP-GlcNAc (M00909)
UDP-MurNAc biosynthesis, Fru-6P => UDP-MurNAc (M00995)
GDP-L-Fuc biosynthesis, GDP-Man => GDP-L-Fuc (M01016)
PreQ1 biosynthesis, GTP => 7-Aminomethyl-7-deazaguanine (M00988)
UDP-GlcA/GalA biosynthesis, UDP-Glc => UDP-GlcA => UDP-GalA (M00999)
GDP-D-Rha4N biosynthesis, Fru-6P => GDP-D-Rha4N (M01006)
UDP-MurNAc biosynthesis, anhMurNAc => UDP-MurNAc (M00996)
GDP-D-Rha4NAc biosynthesis, GDP-Man => GDP-D-Rha4N => GDP-D-Rha4NAc (M01020)
Methylcitrate cycle (M00982)
GDP-Man biosynthesis, Fru-6P => GDP-Man (M01000)

## Related pathways
Glycolysis / Gluconeogenesis; Citrate cycle (TCA cycle); Pentose phosphate pathway; Pentose and glucuronate interconversions; Fructose and mannose metabolism; Galactose metabolism; Ascorbate and aldarate metabolism; Fatty acid biosynthesis; Fatty acid degradation; Ubiquinone and other terpenoid-quinone biosynthesis; Oxidative phosphorylation; Arginine biosynthesis; Purine metabolism; Pyrimidine metabolism; Alanine, aspartate and glutamate metabolism; Glycine, serine and threonine metabolism; Monobactam biosynthesis; Cysteine and methionine metabolism; Valine, leucine and isoleucine degradation; Valine, leucine and isoleucine biosynthesis; Lysine biosynthesis; Lysine degradation; Arginine and proline metabolism; Histidine metabolism; Tyrosine metabolism; Phenylalanine metabolism; Chlorocyclohexane and chlorobenzene degradation; Benzoate degradation; Fluorobenzoate degradation; Tryptophan metabolism; Phenylalanine, tyrosine and tryptophan biosynthesis; Novobiocin biosynthesis; beta-Alanine metabolism; Taurine and hypotaurine metabolism; Selenocompound metabolism; Cyanoamino acid metabolism; D-Amino acid metabolism; Glutathione metabolism; Starch and sucrose metabolism; Amino sugar and nucleotide sugar metabolism; Streptomycin biosynthesis; Polyketide sugar unit biosynthesis; Acarbose and validamycin biosynthesis; Lipopolysaccharide biosynthesis; O-Antigen nucleotide sugar biosynthesis; Exopolysaccharide biosynthesis; Peptidoglycan biosynthesis; Teichoic acid biosynthesis; Glycerolipid metabolism; Inositol phosphate metabolism; Glycerophospholipid metabolism; alpha-Linolenic acid metabolism; Pyruvate metabolism; Toluene degradation; Chloroalkane and chloroalkene degradation; Naphthalene degradation; Aminobenzoate degradation; Glyoxylate and dicarboxylate metabolism; Nitrotoluene degradation; Propanoate metabolism; Styrene degradation; Butanoate metabolism; One carbon pool by folate; Methane metabolism; Carbon fixation by Calvin cycle; Other carbon fixation pathways; Thiamine metabolism; Riboflavin metabolism; Vitamin B6 metabolism; Nicotinate and nicotinamide metabolism; Pantothenate and CoA biosynthesis; Biotin metabolism; Lipoic acid metabolism; Folate biosynthesis; Porphyrin metabolism; Terpenoid backbone biosynthesis; Pinene, camphor and geraniol degradation; Nitrogen metabolism; Sulfur metabolism; Caprolactam degradation; Biosynthesis of various plant secondary metabolites; Biosynthesis of unsaturated fatty acids
